One subsystem of P1_A9 (Mvgnu/glyclact), a genome-scale metabolic model of an organism or community that the file does not name: 103 reactions and 84 genes.
The model file names no subsystems; reactions are grouped by the subsystem or pathway that their identifiers have in BiGG, VMH, KEGG or MetaCyc, so a group may be only a fragment of its pathway.

1. 1,3-propanediol dehydrogenase
   3-Hydroxypropanal + H+ + Nicotinamide adenine dinucleotide phosphate - reduced <=> 1,3-Propanediol + Nicotinamide adenine dinucleotide phosphate  (cytosol)
   Genes: OCCDPDAO_03656

2. 2-dehydro-D-gluconate reductase (NADH)
   2-Dehydro-D-gluconate + H+ + Nicotinamide adenine dinucleotide - reduced => D-Gluconate + Nicotinamide adenine dinucleotide  (cytosol)
   Genes: OCCDPDAO_04351

3. 5-keto-D-gluconate 5-reductase
   D-Gluconate + Nicotinamide adenine dinucleotide <=> 5-Dehydro-D-gluconate + H+ + Nicotinamide adenine dinucleotide - reduced  (cytosol)

4. L-idonate 5-dehydrogenase, EC 1.1.1.264, 1.1.1.366
   5-Dehydro-D-gluconate + H+ + Nicotinamide adenine dinucleotide - reduced <=> L-Idonate + Nicotinamide adenine dinucleotide  (cytosol)

5. 2-dehydro-D-gluconate reductase (NADPH), EC 1.1.1.215
   2-Dehydro-D-gluconate + H+ + Nicotinamide adenine dinucleotide phosphate - reduced => D-Gluconate + Nicotinamide adenine dinucleotide phosphate  (cytosol)
   Genes: OCCDPDAO_04351

6. Alpha-amylase
   1,4-alpha-D-glucan => Maltohexaose  (cytosol)
   Genes: OCCDPDAO_01262

7. Amylomaltase (maltohexaose), EC 2.4.1.25
   Maltose + Maltohexaose => D-Glucose + Maltoheptaose  (cytosol)

8. Maltodextrin glucosidase (maltoheptaose), EC 3.2.1.20
   H2O + Maltoheptaose => D-Glucose + Maltohexaose  (cytosol)
   Genes: OCCDPDAO_00781 or OCCDPDAO_03594

9. Maltodextrin glucosidase (maltohexaose), EC 3.2.1.20
   H2O + Maltohexaose => D-Glucose + Maltopentaose  (cytosol)
   Genes: OCCDPDAO_00781 or OCCDPDAO_03594

10. Maltodextrin glucosidase (maltopentaose), EC 3.2.1.20, 3.2.1.74
   H2O + Maltopentaose => D-Glucose + Maltotetraose  (cytosol)
   Genes: OCCDPDAO_00781 or OCCDPDAO_03594

11. Maltodextrin glucosidase (maltotetraose)
   H2O + Maltotetraose => D-Glucose + Maltotriose  (cytosol)
   Genes: OCCDPDAO_00781 or OCCDPDAO_03594

12. Maltodextrin glucosidase (maltotriose), EC 3.2.1.20
   H2O + Maltotriose => D-Glucose + Maltose  (cytosol)
   Genes: OCCDPDAO_00781 or OCCDPDAO_03594

13. Arbutin 6-phosphate glucohydrolase, EC 3.2.1.86
   Arbutin 6-phosphate + H2O => D-Glucose 6-phosphate + Hydroquinone  (cytosol)
   Genes: OCCDPDAO_01970 or OCCDPDAO_04639

14. Phosphoglucomutase, EC 5.4.2.2, 5.4.2.5, 5.4.2.8
   D-Glucose 1-phosphate <=> D-Glucose 6-phosphate  (cytosol)
   Genes: OCCDPDAO_05133

15. Acetyl-CoA:acetoacetyl-CoA transferase, EC 2.8.3.8, 2.8.3.9
   Acetoacetate + Acetyl-CoA => Acetoacetyl-CoA + Acetate  (cytosol)
   Genes: OCCDPDAO_02282 or (OCCDPDAO_02281 and OCCDPDAO_02282)

16. N-acetylmuramate 6-phosphate hydrolase, EC 4.2.1.126
   N-acetylmuramate 6-phosphate + H2O => N-Acetyl-D-glucosamine 6-phosphate + D-Lactate  (cytosol)
   Genes: OCCDPDAO_04180

17. N-acetylglucosamine-6-phosphate deacetylase, EC 3.5.1.25
   N-Acetyl-D-glucosamine 6-phosphate + H2O => Acetate + D-Glucosamine 6-phosphate  (cytosol)
   Genes: OCCDPDAO_00104 or OCCDPDAO_00825

18. Glucosamine-6-phosphate deaminase, EC 3.5.99.6
   D-Glucosamine 6-phosphate + H2O => D-Fructose 6-phosphate + Ammonium  (cytosol)
   Genes: OCCDPDAO_00105 or OCCDPDAO_00824

19. D-fructose 6-phosphate phosphatase
   D-Fructose 6-phosphate + H2O => D-Fructose + Phosphate  (cytosol)
   Genes: OCCDPDAO_00739 or OCCDPDAO_00822 or OCCDPDAO_03894

20. Mannitol-1-phosphate 5-dehydrogenase, EC 1.1.1.17
   D-Mannitol 1-phosphate + Nicotinamide adenine dinucleotide <=> D-Fructose 6-phosphate + H+ + Nicotinamide adenine dinucleotide - reduced  (cytosol)

21. Mannose-6-phosphate isomerase, EC 5.3.1.8
   D-Mannose 6-phosphate <=> D-Fructose 6-phosphate  (cytosol)
   Genes: OCCDPDAO_01040 or OCCDPDAO_01906 or OCCDPDAO_01917

22. Sorbitol-6-phosphate dehydrogenase, EC 1.1.1.140
   Nicotinamide adenine dinucleotide + D-Sorbitol 6-phosphate <=> D-Fructose 6-phosphate + H+ + Nicotinamide adenine dinucleotide - reduced  (cytosol)

23. N-acetylmannosamine 6-phosphate epimerase, EC 5.1.3.9
   N-Acetyl-D-mannosamine 6-phosphate <=> N-Acetyl-D-glucosamine 6-phosphate  (cytosol)

24. N-Acetylneuraminate lyase, EC 4.1.3.3
   N-Acetylneuraminate => N-Acetyl-D-mannosamine + Pyruvate  (cytosol)

25. 2-dehydro-3-deoxy-6-phosphogalactonate aldolase, EC 4.1.2.21, 4.1.2.55
   2-Dehydro-3-deoxy-D-galactonate 6-phosphate <=> Glyceraldehyde 3-phosphate + Pyruvate  (cytosol)

26. Tagatose-bisphosphate aldolase, EC 4.1.2.40
   D-Tagatose 1,6-biphosphate <=> Dihydroxyacetone phosphate + Glyceraldehyde 3-phosphate  (cytosol)
   Genes: OCCDPDAO_00103

27. Alkaline phosphatase, EC 3.1.3.1, 3.1.3.2
   Dihydroxyacetone phosphate + H2O => Dihydroxyacetone + Phosphate  (cytosol)
   Genes: OCCDPDAO_01118 or OCCDPDAO_02848 or OCCDPDAO_03118

28. Dihydroxyacetone phosphotransferase, EC 2.7.1.121
   Dihydroxyacetone + Phosphoenolpyruvate => Dihydroxyacetone phosphate + Pyruvate  (cytosol)
   Genes: OCCDPDAO_04650 or (OCCDPDAO_02027 and OCCDPDAO_04648)

29. L-fuculose 1-phosphate aldolase, EC 4.1.2.17
   L-Fuculose 1-phosphate <=> Dihydroxyacetone phosphate + L-Lactaldehyde  (cytosol)
   Genes: OCCDPDAO_04420

30. Lactaldehyde dehydrogenase, EC 1.2.1.22
   H2O + L-Lactaldehyde + Nicotinamide adenine dinucleotide => 2 H+ + L-Lactate + Nicotinamide adenine dinucleotide - reduced  (cytosol)
   Genes: OCCDPDAO_00606 or OCCDPDAO_01350

31. Lacaldehyde reductase (S-propane-1,2-diol forming), EC 1.1.1.77
   H+ + L-Lactaldehyde + Nicotinamide adenine dinucleotide - reduced <=> (S)-Propane-1,2-diol + Nicotinamide adenine dinucleotide  (cytosol)
   Genes: OCCDPDAO_02346

32. Methylisocitrate lyase, EC 4.1.3.30
   Methylisocitrate <=> Pyruvate + Succinate  (cytosol)
   Genes: OCCDPDAO_02235 or OCCDPDAO_03623

33. Propanoyl-CoA: succinate CoA-transferase, EC 2.8.3.1
   Propanoyl-CoA + Succinate => Propionate (n-C3:0) + Succinyl-CoA  (cytosol)
   Genes: OCCDPDAO_00058

34. Acetate-CoA ligase (ADP-forming), EC 6.2.1.13
   ATP + Coenzyme A + Propionate (n-C3:0) => ADP + Phosphate + Propanoyl-CoA  (cytosol)
   Genes: OCCDPDAO_01717

35. 2-methylcitrate synthase, EC 2.3.3.5
   H2O + Oxaloacetate + Propanoyl-CoA => 2-Methylcitrate + Coenzyme A + H+  (cytosol)
   Genes: OCCDPDAO_02237

36. 2-methylcitrate dehydratase, EC 4.2.1.79
   2-Methylcitrate => Cis-2-Methylaconitate + H2O  (cytosol)

37. 2-methylisocitrate dehydratase, EC 4.2.1.99
   Cis-2-Methylaconitate + H2O <=> Methylisocitrate  (cytosol)

38. Propanoyl-CoA:NADP+ 2-oxidoreductase, EC 1.3.1.-, 1.3.1.84
   Nicotinamide adenine dinucleotide phosphate + Propanoyl-CoA <=> H+ + Nicotinamide adenine dinucleotide phosphate - reduced + Propenoyl-CoA  (cytosol)
   Genes: OCCDPDAO_04146

39. Phosphate acetyltransferase, EC 2.3.1.222, 2.3.1.8
   Phosphate + Propanoyl-CoA => Coenzyme A + Propanoyl phosphate  (cytosol)
   Genes: OCCDPDAO_03903

40. Propionate kinase, EC 2.7.2.15
   ADP + Propanoyl phosphate <=> ATP + Propionate (n-C3:0)  (cytosol)
   Genes: OCCDPDAO_03398

41. Methylmalonyl-CoA mutase, EC 5.4.99.2
   Succinyl-CoA => (R)-Methylmalonyl-CoA  (cytosol)

42. Methylmalonyl-CoA epimerase, EC 5.1.99.1
   (R)-Methylmalonyl-CoA <=> (S)-Methylmalonyl-CoA  (cytosol)
   Genes: OCCDPDAO_03266

43. Methylmalonyl-CoA decarboxylase, EC 4.1.1.41, 4.1.1.9
   H+ + (S)-Methylmalonyl-CoA => CO2 + Propanoyl-CoA  (cytosol)

44. Adenosine hydrolase, EC 3.2.2.1, 3.2.2.7, 3.2.2.8
   Adenosine + H2O => Adenine + D-Ribose  (cytosol)
   Genes: OCCDPDAO_01347 or OCCDPDAO_02054 or OCCDPDAO_02189 or OCCDPDAO_05110

45. Ribokinase, EC 2.7.1.15
   ATP + D-Ribose => ADP + H+ + Alpha-D-Ribose 5-phosphate  (cytosol)
   Genes: OCCDPDAO_02939

46. Phosphopentomutase, EC 5.4.2.2, 5.4.2.7
   Alpha-D-Ribose 1-phosphate <=> Alpha-D-Ribose 5-phosphate  (cytosol)
   Genes: OCCDPDAO_00859

47. Ribose 5-phosphate phosphatase
   H2O + Alpha-D-Ribose 5-phosphate => Phosphate + D-Ribose  (cytosol)
   Genes: OCCDPDAO_00822 or OCCDPDAO_01108 or OCCDPDAO_03894

48. Alcohol dehydrogenase (methanol), EC 1.1.1.244
   Methanol + Nicotinamide adenine dinucleotide <=> Formaldehyde + H+ + Nicotinamide adenine dinucleotide - reduced  (cytosol)

49. Alcohol dehydrogenase (glycerol), EC 1.1.1.21, 1.1.1.72
   D-Glyceraldehyde + H+ + Nicotinamide adenine dinucleotide - reduced <=> Glycerol + Nicotinamide adenine dinucleotide  (cytosol)
   Genes: OCCDPDAO_01143 or OCCDPDAO_02306 or OCCDPDAO_04146

50. Glycerol kinase, EC 2.7.1.30
   ATP + Glycerol => ADP + Glycerol 3-phosphate + H+  (cytosol)
   Genes: OCCDPDAO_05543

51. Glycerol-3-phosphatase, EC 3.1.3.2, 3.1.3.21
   Glycerol 3-phosphate + H2O => Glycerol + Phosphate  (cytosol)
   Genes: OCCDPDAO_00822 or OCCDPDAO_01108

52. Alcohol dehydrogenase (butanol), EC 1.1.1.-
   Butanol + Nicotinamide adenine dinucleotide <=> Butanal + H+ + Nicotinamide adenine dinucleotide - reduced  (cytosol)

53. Aldehyde dehydrogenase (butanal, NAD)
   Butanal + H2O + Nicotinamide adenine dinucleotide => Butyrate (n-C4:0) + 2 H+ + Nicotinamide adenine dinucleotide - reduced  (cytosol)
   Genes: OCCDPDAO_01350

54. Acetyl-CoA:butyrate-CoA transferase, EC 2.8.3.8
   Acetyl-CoA + Butyrate (n-C4:0) => Acetate + Butanoyl-CoA  (cytosol)
   Genes: OCCDPDAO_02282 or (OCCDPDAO_02281 and OCCDPDAO_02282)

55. Aldehyde dehydrogenase (propanal, NADP)
   H2O + Nicotinamide adenine dinucleotide phosphate + Propanal => 2 H+ + Nicotinamide adenine dinucleotide phosphate - reduced + Propionate (n-C3:0)  (cytosol)
   Genes: OCCDPDAO_03656

56. 6-phospho-beta-glucosidase
   6-Phospho-beta-D-glucosyl-(1,4)-D-glucose + H2O => D-Glucose 6-phosphate + D-Glucose  (cytosol)
   Genes: OCCDPDAO_01970 or OCCDPDAO_04639

57. 3,5-cyclic-nucleotide phosphodiesterase
   Cyclic diguanosine monophosphate + H2O => 5-Phosphoguanylyl(3->5)guanosine + H+  (cytosol)
   Genes: OCCDPDAO_01868 or OCCDPDAO_03201 or OCCDPDAO_03632 or OCCDPDAO_04653 or OCCDPDAO_05672

58. Cytidine hydrolase, EC 3.2.2.3, 3.2.2.8
   Cytidine + H2O => Cytosine + D-Ribose  (cytosol)
   Genes: OCCDPDAO_01578 or OCCDPDAO_02054 or OCCDPDAO_05110

59. Diacetylchitobiose-6-phosphate hydrolase
   Diacetylchitobiose-6-phosphate + H2O => N-Acetyl-D-glucosamine 6-phosphate + N-Acetyl-D-glucosamine  (cytosol)
   Genes: OCCDPDAO_01971

60. 2-dehydro-3-deoxygluconokinase, EC 2.7.1.178, 2.7.1.45
   2-Dehydro-3-deoxy-D-gluconate + ATP => 2-Dehydro-3-deoxy-D-gluconate 6-phosphate + ADP + H+  (cytosol)
   Genes: OCCDPDAO_04555

61. 2,4-dihydroxyhept-2-ene-1,7-dioic acid aldolase, EC 4.1.2.52
   2,4-Dihydroxyhept-2-enedioate => Pyruvate + Succinic semialdehyde  (cytosol)

62. 2,5-diketo-D-gluconate reductase
   2,5-diketo-D-gluconate + H+ + Nicotinamide adenine dinucleotide phosphate - reduced => 2-Dehydro-L-gulonate + Nicotinamide adenine dinucleotide phosphate  (cytosol)

63. 2-Dehydro-L-gulonate reductase to gluconate (NADH)
   2-Dehydro-L-gulonate + H+ + Nicotinamide adenine dinucleotide - reduced => D-Gluconate + Nicotinamide adenine dinucleotide  (cytosol)
   Genes: OCCDPDAO_04351

64. 2-Dehydro-L-gulonate reductase to gluconate (NADPH)
   2-Dehydro-L-gulonate + H+ + Nicotinamide adenine dinucleotide phosphate - reduced => D-Gluconate + Nicotinamide adenine dinucleotide phosphate  (cytosol)
   Genes: OCCDPDAO_04351

65. 2-dehydro-L-gulonate reductase (NADH)
   2-Dehydro-L-gulonate + H+ + Nicotinamide adenine dinucleotide - reduced => L-Idonate + Nicotinamide adenine dinucleotide  (cytosol)
   Genes: OCCDPDAO_04351

66. 2-dehydro-L-gulonate reductase (NADPH)
   2-Dehydro-L-gulonate + H+ + Nicotinamide adenine dinucleotide phosphate - reduced => L-Idonate + Nicotinamide adenine dinucleotide phosphate  (cytosol)
   Genes: OCCDPDAO_04351

67. 2,5-diketo-D-gluconate reductase (NADH)
   2,5-diketo-D-gluconate + H+ + Nicotinamide adenine dinucleotide - reduced => 5-Dehydro-D-gluconate + Nicotinamide adenine dinucleotide  (cytosol)
   Genes: OCCDPDAO_04351

68. 2,5-diketo-D-gluconate reductase (NADPH), EC 1.1.1.215
   2,5-diketo-D-gluconate + H+ + Nicotinamide adenine dinucleotide phosphate - reduced => 5-Dehydro-D-gluconate + Nicotinamide adenine dinucleotide phosphate  (cytosol)
   Genes: OCCDPDAO_04351

69. Deoxyribokinase, EC 2.7.1.15
   ATP + Deoxyribose => 2-Deoxy-D-ribose 5-phosphate + ADP + H+  (cytosol)
   Genes: OCCDPDAO_02939

70. Deoxyribose-phosphate aldolase, EC 4.1.2.4
   2-Deoxy-D-ribose 5-phosphate => Acetaldehyde + Glyceraldehyde 3-phosphate  (cytosol)
   Genes: OCCDPDAO_00022

71. Aldehyde dehydrogenase (acetaldehyde, NAD), EC 1.2.1.3, 1.2.1.5
   Acetaldehyde + H2O + Nicotinamide adenine dinucleotide => Acetate + 2 H+ + Nicotinamide adenine dinucleotide - reduced  (cytosol)
   Genes: OCCDPDAO_00606 or OCCDPDAO_01350 or OCCDPDAO_02287

72. Aldehyde dehydrogenase (acetaldehyde, NADP), EC 1.2.1.-, 1.2.1.4, 1.2.1.5
   Acetaldehyde + H2O + Nicotinamide adenine dinucleotide phosphate => Acetate + 2 H+ + Nicotinamide adenine dinucleotide phosphate - reduced  (cytosol)
   Genes: OCCDPDAO_03656 or OCCDPDAO_04034 or OCCDPDAO_04116

73. Phosphopentomutase 2 (deoxyribose), EC 5.4.2.7
   2-Deoxy-D-ribose 1-phosphate <=> 2-Deoxy-D-ribose 5-phosphate  (cytosol)
   Genes: OCCDPDAO_00859

74. D-fructose 1-phosphate phosphatase
   D-Fructose 1-phosphate + H2O => D-Fructose + Phosphate  (cytosol)
   Genes: OCCDPDAO_00822 or OCCDPDAO_03894

75. Fructose-1-phosphate kinase, EC 2.7.1.56
   ATP + D-Fructose 1-phosphate => ADP + D-Fructose 1,6-bisphosphate + H+  (cytosol)
   Genes: OCCDPDAO_03654

76. Galactonate dehydratase, EC 4.2.1.140, 4.2.1.6
   D-Galactonate => 2-Dehydro-3-deoxy-D-galactonate + H2O  (cytosol)

77. 2-dehydro-3-deoxygalactonokinase, EC 2.7.1.178, 2.7.1.58
   2-Dehydro-3-deoxy-D-galactonate + ATP => 2-Dehydro-3-deoxy-D-galactonate 6-phosphate + ADP + H+  (cytosol)

78. Galactokinase, EC 2.7.1.6
   ATP + D-Galactose <=> ADP + Alpha-D-Galactose 1-phosphate + H+  (cytosol)

79. UDPglucose--hexose-1-phosphate uridylyltransferase, EC 2.7.7.12
   Alpha-D-Galactose 1-phosphate + UDPglucose <=> D-Glucose 1-phosphate + UDPgalactose  (cytosol)
   Genes: OCCDPDAO_05191

80. UDPglucose 4-epimerase, EC 5.1.3.2
   UDPglucose <=> UDPgalactose  (cytosol)
   Genes: OCCDPDAO_01516 or OCCDPDAO_01909 or OCCDPDAO_03844 or OCCDPDAO_04921 or OCCDPDAO_05861

81. Galactitol-1-phosphate dehydrogenase, EC 1.1.1.251
   Galactitol 1-phosphate + Nicotinamide adenine dinucleotide <=> H+ + Nicotinamide adenine dinucleotide - reduced + D-Tagatose 6-phosphate  (cytosol)

82. Phosphofructokinase, EC 2.7.1.11, 2.7.1.144, 2.7.1.56
   ATP + D-Tagatose 6-phosphate => ADP + H+ + D-Tagatose 1,6-biphosphate  (cytosol)
   Genes: OCCDPDAO_00102 or OCCDPDAO_03354

83. Hydroxypyruvate isomerase, EC 5.3.1.22
   Hydroxypyruvate <=> 2-Hydroxy-3-oxopropanoate  (cytosol)

84. Tartronate semialdehyde reductase, EC 1.1.1.60
   2-Hydroxy-3-oxopropanoate + H+ + Nicotinamide adenine dinucleotide - reduced <=> (R)-Glycerate + Nicotinamide adenine dinucleotide  (cytosol)
   Genes: OCCDPDAO_02233

85. Hydroxypyruvate reductase (NADH), EC 1.1.1.26, 1.1.1.29, 1.1.1.81
   H+ + Hydroxypyruvate + Nicotinamide adenine dinucleotide - reduced => (R)-Glycerate + Nicotinamide adenine dinucleotide  (cytosol)
   Genes: OCCDPDAO_00470 or OCCDPDAO_04351

86. Hydroxypyruvate reductase (NADPH), EC 1.1.1.79, 1.1.1.81
   H+ + Hydroxypyruvate + Nicotinamide adenine dinucleotide phosphate - reduced => (R)-Glycerate + Nicotinamide adenine dinucleotide phosphate  (cytosol)
   Genes: OCCDPDAO_04351

87. Acetyl-CoA:hexanoate-CoA transferase, EC 2.8.3.8
   Acetyl-CoA + Hexanoate (n-C6:0) => Acetate + Hexanoyl-CoA (n-C6:0CoA)  (cytosol)
   Genes: OCCDPDAO_02282

88. Myo-Inositol:oxygen oxidoreductase, EC 1.13.99.1
   Myo-Inositol + O2 <=> D-Glucuronate + H2O + H+  (cytosol)

89. B-galactosidase, EC 3.2.1.108, 3.2.1.23
   H2O + Lactose => D-Galactose + D-Glucose  (periplasm)

90. 2-Oxobutanoate formate lyase, EC 2.3.1.54
   2-Oxobutanoate + Coenzyme A => Formate + Propanoyl-CoA  (cytosol)
   Genes: OCCDPDAO_04923

91. 2-oxopent-4-enoate hydratase, EC 4.2.1.80
   H2O + 2-Oxopent-4-enoate => 4-Hydroxy-2-oxopentanoate  (cytosol)

92. 4-hydroxy-2-oxopentanoate aldolase, EC 4.1.2.n4, 4.1.3.39
   4-Hydroxy-2-oxopentanoate => Acetaldehyde + Pyruvate  (cytosol)

93. Phosphoglycolate phosphatase, EC 3.1.3.18
   2-Phosphoglycolate + H2O => Glycolate + Phosphate  (cytosol)
   Genes: OCCDPDAO_00638 or OCCDPDAO_00973 or OCCDPDAO_02018 or OCCDPDAO_02337 or OCCDPDAO_02348

94. Phosphomannomutase, EC 5.4.2.8
   D-Mannose 1-phosphate <=> D-Mannose 6-phosphate  (cytosol)
   Genes: OCCDPDAO_01040 or OCCDPDAO_04323

95. Mannose 6-phosphate phosphatase
   H2O + D-Mannose 6-phosphate => D-Mannose + Phosphate  (cytosol)
   Genes: OCCDPDAO_00739 or OCCDPDAO_00822 or OCCDPDAO_03894

96. Hexokinase (D-mannose:ATP), EC 2.7.1.1, 2.7.1.7
   ATP + D-Mannose => ADP + H+ + D-Mannose 6-phosphate  (cytosol)
   Genes: OCCDPDAO_04873

97. Sucrose hydrolyzing enzyme, EC 2.4.1.10, 2.4.1.4, 2.4.1.9, 3.2.1.10, 3.2.1.20, 3.2.1.26, 3.2.1.48
   H2O + Sucrose => D-Fructose + D-Glucose  (cytosol)
   Genes: OCCDPDAO_00781

98. Trehalose-6-phosphate hydrolase, EC 3.2.1.122, 3.2.1.93
   H2O + Alpha,alpha'-Trehalose 6-phosphate => D-Glucose 6-phosphate + D-Glucose  (cytosol)
   Genes: OCCDPDAO_00781 or OCCDPDAO_02977 or OCCDPDAO_03594

99. Ureidoglycolate dehydrogenase, EC 1.1.1.154, 1.1.1.350
   Nicotinamide adenine dinucleotide + (-)-Ureidoglycolate => H+ + Nicotinamide adenine dinucleotide - reduced + Oxalureate  (cytosol)

100. Uridine hydrolase, EC 3.2.2.3
   H2O + Uridine => D-Ribose + Uracil  (cytosol)
   Genes: OCCDPDAO_01578 or OCCDPDAO_02054 or OCCDPDAO_05110

101. Acyl-CoA dehydrogenase (pentanoyl-CoA)
   Flavin adenine dinucleotide oxidized + Pentanoyl-CoA <=> Flavin adenine dinucleotide reduced + Pent-2-enoyl-CoA  (cytosol)

102. Xylose isomerase, EC 5.3.1.5
   D-Xylose <=> D-Xylulose  (cytosol)

103. Xylulokinase, EC 2.7.1.17
   ATP + D-Xylulose => ADP + H+ + D-Xylulose 5-phosphate  (cytosol)
   Genes: OCCDPDAO_02607

Genes: OCCDPDAO_03656, OCCDPDAO_04351, OCCDPDAO_01262, OCCDPDAO_01970, OCCDPDAO_04639, OCCDPDAO_02282, OCCDPDAO_02281, OCCDPDAO_01717, OCCDPDAO_04180, OCCDPDAO_01347, OCCDPDAO_02054, OCCDPDAO_02189, OCCDPDAO_05110, OCCDPDAO_00104, OCCDPDAO_00825, OCCDPDAO_01143, OCCDPDAO_02306, OCCDPDAO_04146, OCCDPDAO_00606, OCCDPDAO_01350, OCCDPDAO_02287, OCCDPDAO_04034, OCCDPDAO_04116, OCCDPDAO_01118, OCCDPDAO_02848, OCCDPDAO_03118, OCCDPDAO_01868, OCCDPDAO_03201, OCCDPDAO_03632, OCCDPDAO_04653, OCCDPDAO_05672, OCCDPDAO_01578, OCCDPDAO_01971, OCCDPDAO_04555, OCCDPDAO_04650, OCCDPDAO_02027, OCCDPDAO_04648, OCCDPDAO_02939, OCCDPDAO_00022, OCCDPDAO_00822, OCCDPDAO_03894, OCCDPDAO_00739, OCCDPDAO_04420, OCCDPDAO_03654, OCCDPDAO_01108, OCCDPDAO_00105, OCCDPDAO_00824, OCCDPDAO_05543, OCCDPDAO_04873, OCCDPDAO_00470, OCCDPDAO_02346, OCCDPDAO_01040, OCCDPDAO_01906, OCCDPDAO_01917, OCCDPDAO_02235, OCCDPDAO_03623, OCCDPDAO_02237, OCCDPDAO_00781, OCCDPDAO_03594, OCCDPDAO_03266, OCCDPDAO_04923, OCCDPDAO_00102, OCCDPDAO_03354, OCCDPDAO_00638, OCCDPDAO_00973, OCCDPDAO_02018, OCCDPDAO_02337, OCCDPDAO_02348, OCCDPDAO_05133, OCCDPDAO_04323, OCCDPDAO_03398, OCCDPDAO_00058, OCCDPDAO_00859, OCCDPDAO_03903, OCCDPDAO_00103, OCCDPDAO_02977, OCCDPDAO_02233, OCCDPDAO_01516, OCCDPDAO_01909, OCCDPDAO_03844, OCCDPDAO_04921, OCCDPDAO_05861, OCCDPDAO_05191, OCCDPDAO_02607

Subsystem: Alternate Carbon Metabolism